A KEGG organism pathway
Organism: Brucella suis bv. 2 Bs143CITA (Prokaryotes > Bacteria > Alphaproteobacteria > Brucella)
Derived from the reference map by orthology, which does not show that the pathway is active here.

Reactions:
- 4-Hydroxy-3-methoxy-benzaldehyde => Vanillate. 4-Hydroxy-3-methoxy-benzaldehyde + NAD+ + H2O <=> Vanillate + NADH + H+ (R05699, EC 1.2.1.67). Catalysed by vanillin dehydrogenase: BSSP1_I1331.
- Phenol => 4-Hydroxybenzoate. 4-Hydroxybenzoate <=> Phenol + CO2 (R01238, EC 4.1.1.61). Catalysed by flavin prenyltransferase: BSSP1_II0256.
- Crotonoyl-CoA => (S)-3-Hydroxybutanoyl-CoA. (S)-3-Hydroxybutanoyl-CoA <=> Crotonoyl-CoA + H2O (R03026, EC 4.2.1.17). Catalysed by enoyl-CoA hydratase: BSSP1_I1984, BSSP1_II0183, BSSP1_II1043.
- Benzamide => Benzoate. Benzamide + H2O <=> Benzoate + Ammonia (R05590, EC 3.5.1.4). Catalysed by amidase: BSSP1_II0064, BSSP1_II1060.

Compounds on the reference map, across all species:
Catechol; Anthranilate; Phenol; 4-Hydroxybenzoate; Benzoate; 2,3-Dihydroxybenzoate; 3,4-Dihydroxybenzoate; Benzaldehyde; Aniline; p-Benzoquinone; Benzoyl-CoA; Hydroquinone; 4-Aminobenzoate; 3-Hydroxyanthranilate; 4-Hydroxybenzaldehyde; 4-Hydroxy-3-methoxy-benzaldehyde; 4-Nitrophenol; Crotonoyl-CoA; 1,2,3-Trihydroxybenzene; (S)-3-Hydroxybutanoyl-CoA; Gallate; o-Methoxyphenol; (R)-Mandelate; (S)-Mandelate; 2-Aminophenol; alpha-Oxo-benzeneacetic acid; Phloroglucinol; 2-Maleylacetate; 4-Nitrocatechol; Anthraniloyl-CoA; 4-Hydroxyaniline; Hydroxylaminobenzene; Phenolic phosphate; Benzene-1,2,4-triol; 4-Hydroxybenzoyl-CoA; (S)-4-Hydroxymandelate; 4-Nitrophenyl phosphate; 4-Hydroxyphenylglyoxylate; 2-Pyrone-4,6-dicarboxylate; 2-Aminomuconate semialdehyde; (1E)-4-Oxobut-1-ene-1,2,4-tricarboxylate; 4-Carboxy-2-hydroxymuconate semialdehyde; 2-Amino-5-oxocyclohex-1-enecarbonyl-CoA; 3-O-Methylgallate; Benzoyl phosphate; Vanillyl alcohol; 4-Aminobenzenesulfonate; Terephthalate; Parathion; Aminoparathion; Paraoxon; Diethylthiophosphoric acid; Diethylphosphoric acid; Vanillate; 4-Carboxy-4'-sulfoazobenzene; 4-Sulfocatechol; 3-Sulfomuconate; 4-Sulfolactone; Dihydrophloroglucinol; Nitrobenzene; Nitrosobenzene; 2-Hydroxy-1,4-benzoquinone; (R)-Mandelamide; 1,4-Cyclohexanedione; Benzonitrile; Benzamide; Syringic acid; 3-Nitrophenol; 3-Hydroxyaminophenol; Aminohydroquinone; Phenylboronic acid; o-Nitrobenzoate; o-Hydroxylaminobenzoate; Cyclopropanecarboxylate; Cyclopropanecarboxyl-CoA; 3-Hydroxy-5-oxohexanoate; 3-Hydroxy-5-oxohexanoyl-CoA; Thiobenzamide; Thiobenzamide S-oxide; Thiobenzamide S,S-dioxide; 5-Carboxyvanillic acid; 4-Carboxy-2-hydroxy-6-methoxy-6-oxohexa-2,4-dienoate; 5,5'-Dehydrodivanillate; 2,2',3-Trihydroxy-3'-methoxy-5,5'-dicarboxybiphenyl; 4-[2-(5-Carboxy-2-hydroxy-3-methoxyphenyl)-2-oxoethylidene]-2-hydroxy-2-pentenedioate; 4-Aminocatechol

This pathway is Aminobenzoate degradation - Brucella suis bv. 2 Bs143CITA.
KEGG pathway bsui00627
Class: Metabolism > Xenobiotics biodegradation and metabolism

Related pathways:
- Benzoate degradation; Tryptophan metabolism
